Phenylalanine metabolism in Gardnerella vaginalis
Subsystem of 2702.176 (emmamglass/bacterialvaginosis_interactions), a genome-scale metabolic model of Gardnerella vaginalis. It holds 7 reactions and 9 genes.
The model file names no subsystems; reactions are grouped by the subsystem or pathway that their identifiers have in BiGG, VMH, KEGG or MetaCyc, so a group may be only a fragment of its pathway.
Identifiers like vei:Veis_0353 are KEGG genes, often of other species, which seem to stand in for this genome's matching genes.

reaction | equation | compartment | EC | gene rule | PMID
2-phenylacetamide amidohydrolase | 2-Phenylacetamide + H2O + H+ <=> PACT + NH3 | cytosol | 3.5.1.4 | vei:Veis_0353 or lagg:B0E33_10030 | -
Phenylacetate-Coa Ligase | ATP + CoA + PACT => Phenylacetyl-CoA + PPi + AMP + 2 H+ | cytosol | 6.2.1.30 | dalk:DSCA_28400 or dov:DSCO28_35770 | -
Phenylacetaldehyde:NAD+ oxidoreductase | H2O + NAD + alpha-Tolualdehyde <=> NADH + H+ + PACT | cytosol | 1.2.1.39, 1.2.1.5 | - | -
Acetaldehyde Dehydrogenase (Acetylating) | NAD + CoA + Acetaldehyde <=> NADH + Acetyl-CoA + H+ | cytosol | 1.2.1.10 | gvg:HMPREF0421_21285 | -
Phenylalanine Transaminase | Phenylpyruvate + L-Glutamate <=> L-Phenylalanine + 2-Oxoglutarate | cytosol | 2.6.1.1, 2.6.1.5, 2.6.1.57 | gvh:HMPREF9231_1230 or gvh:HMPREF9231_0222 | -
Phenylpyruvate keto-enol-isomerase | Phenylpyruvate <=> enol-Phenylpyruvate | cytosol | 5.3.2.1 | nop:Nos7524_1812 | -
N-Benzoylglycine amidohydrolase | Hippurate + H2O <=> Glycine + Benzoate | cytosol | 3.5.1.32 | spe:Spro_3206 | -

Genes: vei:Veis_0353, lagg:B0E33_10030, gvg:HMPREF0421_21285, gvh:HMPREF9231_1230, gvh:HMPREF9231_0222, nop:Nos7524_1812, dalk:DSCA_28400, dov:DSCO28_35770, spe:Spro_3206